Path2Models BMID000000142337: Biosynthesis of type II polyketide products
Organism: Pectobacterium carotovorum subsp. carotovorum PCC21
1 reaction and 1 gene.
The model assigns no subsystems; reactions are grouped by the KEGG pathway of their KEGG reaction, so a group may be only a fragment of its pathway. Arrows are two-way because the pipeline did not curate directions.

- 2 H(+) + NADH(2-) + flavin mononucleotide <=> FMNH2 + NAD(+) in the intracellular. FMNH2:NAD+ oxidoreductase (EC 1.5.1.-, 1.5.1.29, 1.5.1.39, 1.5.1.41, 1.5.1.42), encoded by PCC21_001920.